One subsystem of tl1_transposed_filled_constrained (YahyaFarooqi/AntiGEM), a genome-scale metabolic model of Bacillus subtilis subsp. subtilis str. 168: 8 reactions and 10 genes.
The model file names no subsystems; reactions are grouped by the subsystem or pathway that their identifiers have in BiGG, VMH, KEGG or MetaCyc, so a group may be only a fragment of its pathway.

1. Alkaline phosphatase  Dihydroneopterin, EC 3.1.3.1
   2-Amino-4-hydroxy-6-(erythro-1,2,3-trihydroxypropyl)dihydropteridine triphosphate + 3 H2O => Dihydroneopterin + 2 H+ + 3 Phosphate  (cytosol)
   Genes: phoA or phoB

2. Glycolaldehyde dehydrogenase, EC 1.2.1.21
   Glycolaldehyde + H2O + NAD+ => Glycolate + 2 H+ + NADH  (cytosol)
   Genes: aldY or aldX or dhaS

3. 2-amino-4-hydroxy-6-hydroxymethyldihydropteridine diphosphokinase
   2 Amino 4 hydroxy 6 hydroxymethyl 7 8 dihydropteridine + ATP => 2 Amino 4 hydroxy 6 hydroxymethyl 7 8 dihydropteridine diphosphate + AMP + H+  (cytosol)
   Genes: folK

4. Dihydropteroate synthase, EC 2.5.1.15
   2 Amino 4 hydroxy 6 hydroxymethyl 7 8 dihydropteridine diphosphate + 4-Aminobenzoate => Dihydropteroate + Diphosphate  (cytosol)
   Genes: folP

5. Methylenetetrahydrofolate dehydrogenase (NADP), EC 1.5.1.5
   5,10-Methylenetetrahydrofolate + NADP+ => 5,10-Methenyltetrahydrofolate + NADPH  (cytosol)
   Genes: folD

6. Methenyltetrahydrofolate cyclohydrolase, EC 3.5.4.9, 1.5.1.15
   H2O + 5,10-Methenyltetrahydrofolate => 10-Formyltetrahydrofolate + H+  (cytosol)
   Genes: folD

7. Formyltetrahydrofolate deformylase, EC 3.5.1.10
   10-Formyltetrahydrofolate + H2O => Formate + H+ + 5,6,7,8-Tetrahydrofolate  (cytosol)
   Genes: purU

8. 5 10 methylenetetrahydrofolatereductase  NADPH, EC 1.5.1.20
   2 H+ + 5,10-Methylenetetrahydrofolate + NADPH => 5-Methyltetrahydrofolate + NADP+  (cytosol)
   Genes: samT

Genes: folP, phoA, phoB, aldY, aldX, dhaS, purU, folK, folD, samT

Subsystem: Folate Metabolism